nitrifier denitrification in an organism or community that the file does not name
Subsystem of metaCycRxns (SysBioChalmers/RAVEN), a genome-scale metabolic model of an organism or community that the file does not name. It holds 4 reactions.

reaction | equation | compartment | EC | gene rule | PMID
RXN-13570 | 3 Cytochromes-C-Oxidized + Hydroxylamine → 3 A-REDUCED-TORY-PROTEIN + NO + 3 H+ | several | 1.7.2.6 | - | -
NITRITE-REDUCTASE-CYTOCHROME-RXN | A-REDUCED-TORY-PROTEIN + Nitrite + 2 H+ → Cytochromes-C-Oxidized + NO + H2O | several | 1.7.2.1 | - | -
nitric oxide reductase (cytochrome c) | 2 A-REDUCED-TORY-PROTEIN + 2 NO + 2 H+ ⇌ 2 Cytochromes-C-Oxidized + Nitrous oxide + H2O | several | 1.7.2.5 | - | -
N2O reductase | 2 A-REDUCED-TORY-PROTEIN + Nitrous oxide + 2 H+ → 2 Cytochromes-C-Oxidized + N2 + H2O | several | 1.7.2.4 | - | -